Purine catabolism in Escherichia coli P0304816 4
Subsystem of AGORA2 Escherichia coli P0304816 4, a genome-scale metabolic model of Escherichia coli P0304816 4, version 2.01. It holds 15 reactions and 17 genes.

1. 5aizc decarboxylase (5AIZCDC), EC 4.1.1.21
   5-amino-1-(5-phospho-D-ribosyl)imidazole-4-carboxylate + H+ -> 5-amino-1-(5-phospho-D-ribosyl)imidazole + CO2  (cytosol)
   Genes: (ECP03048164_RS04630 and ECP03048164_RS04625) or ECP03048164_RS04625 or ECP03048164_RS04630
   MetaNetX MNXR81638

2. Adenosine Deaminase (ADA), EC 3.5.4.4
   Adenosine + H2O + H+ -> Inosine + Ammonium  (cytosol)
   Genes: ECP03048164_RS11450
   Rhea 24411; KEGG R01560; MetaNetX MNXR95432

3. Purine-Nucleoside Phosphorylase (Inosine) (PUNP5), EC 2.4.2.1, 2.4.2.15
   Inosine + phosphate <-> Hypoxanthine + alpha-D-Ribose 1-phosphate  (cytosol)
   Genes: ECP03048164_RS26425 or ECP03048164_RS14975
   Rhea 27649; KEGG R01863; MetaNetX MNXR103347

4. Purine-Nucleoside Phosphorylase (Deoxyinosine) (PUNP6), EC 2.4.2.1, 2.4.2.4
   Deoxyinosine + phosphate <-> 2-Deoxy-D-ribose 1-phosphate + Hypoxanthine  (cytosol)
   Genes: ECP03048164_RS26425 or ECP03048164_RS14975
   Rhea 27753; KEGG R02748; MetaNetX MNXR103348

5. Purine-Nucleoside Phosphorylase (Deoxyadenosine) (PUNP2), EC 2.4.2.1
   2-deoxyadenosine + phosphate <-> 2-Deoxy-D-ribose 1-phosphate + Adenine  (cytosol)
   Genes: ECP03048164_RS26425 or ECP03048164_RS14975
   Rhea 27745; KEGG R02557; MetaNetX MNXR103344

6. Purine-Nucleoside Phosphorylase (Deoxyguanosine) (PUNP4), EC 2.4.2.1, 2.4.2.4
   Deoxyguanosine + phosphate <-> 2-Deoxy-D-ribose 1-phosphate + Guanine  (cytosol)
   Genes: ECP03048164_RS26425 or ECP03048164_RS14975
   Rhea 27741; KEGG R01969; MetaNetX MNXR103346

7. Guanine Deaminase (GUAD), EC 3.5.4.3
   Guanine + H2O + H+ -> Ammonium + Xanthine  (cytosol)
   Genes: ECP03048164_RS17440
   Rhea 14668; KEGG R01676; MetaNetX MNXR100464

8. Xanthine phosphoribosyltransferase, reversible (XPPTr), EC 2.4.2.22, 2.4.2.8
   Diphosphate + Xanthosine 5-phosphate <-> 5-Phospho-alpha-D-ribose 1-diphosphate + Xanthine  (cytosol)
   Genes: ECP03048164_RS02465 or ECP03048164_RS03135
   MetaNetX MNXR70076

9. Xanthine:NAD+ Oxidoreductase (r0502), EC 1.17.1.4
   H2O + NAD+ + Xanthine -> H+ + NADH + Urate  (cytosol)
   Genes: ECP03048164_RS03370 or (ECP03048164_RS17360 and ECP03048164_RS17365 and ECP03048164_RS17355)
   MetaNetX MNXR5348

10. Purine-Nucleoside Phosphorylase (Guanosine) (PUNP3), EC 2.4.2.1, 2.4.2.15
   Guanosine + phosphate <-> Guanine + alpha-D-Ribose 1-phosphate  (cytosol)
   Genes: ECP03048164_RS26425 or ECP03048164_RS14975
   Rhea 13236; KEGG R02147; MetaNetX MNXR103345

11. adenosine hydrolase (ADNUC), EC 3.2.2.8
   Adenosine + H2O -> Adenine + D-ribose  (cytosol)
   Genes: ECP03048164_RS13455 or ECP03048164_RS26670
   MetaNetX MNXR68287

12. allantoinase (ALLTN), EC 3.5.2.5
   Allantoin + H2O -> allantoate + H+  (cytosol)
   Genes: ECP03048164_RS04575
   MetaNetX MNXR81659

13. 5-Nucleotidase (IMP) (NTD11), EC 3.1.3.5, 3.1.3.99
   H2O + IMP -> Inosine + phosphate  (cytosol)
   Genes: ECP03048164_RS04410
   Rhea 27721; KEGG R01126; MetaNetX MNXR102030

14. ureidoglycolate dehydrogenase (URDGLYCD), EC 1.1.1.154
   NAD+ + (-)-Ureidoglycolate -> H+ + NADH + Oxalureate  (cytosol)
   Genes: ECP03048164_RS04600
   MetaNetX MNXR5296

15. (S)-urdglyc[c]:nad[c]P+ oxidoreductase (URDGLYCR), EC 1.1.1.154
   NADP+ + (-)-Ureidoglycolate <-> H+ + NADPH + Oxalureate  (cytosol)
   Genes: ECP03048164_RS04600
   MetaNetX MNXR6856

Genes: ECP03048164_RS04630, ECP03048164_RS04625, ECP03048164_RS11450, ECP03048164_RS13455, ECP03048164_RS26670, ECP03048164_RS04575, ECP03048164_RS17440, ECP03048164_RS04410, ECP03048164_RS26425, ECP03048164_RS14975, ECP03048164_RS04600, ECP03048164_RS02465, ECP03048164_RS03135, ECP03048164_RS03370, ECP03048164_RS17360, ECP03048164_RS17365, ECP03048164_RS17355